Reactions with no subsystem in Staphylococcus aureus M1466
Subsystem of AGORA2 Staphylococcus aureus M1466, a genome-scale metabolic model of Staphylococcus aureus M1466, version 2.01. It holds 15 reactions and 20 genes.

1. ATP synthase (four protons for one ATP), EC 3.6.3.14
   ADP [cytosol] + 4 H+ [extracellular space] + phosphate [cytosol] => ATP [cytosol] + H2O [cytosol] + 3 H+ [cytosol]
   Genes: unknown genes and I896_RS07035 and I896_RS07050 and I896_RS07040 and I896_RS07030 and I896_RS07045

2. cytochrome oxidase bd (ubiquinol-8: 2 protons), EC 1.10.3.14
   2 H+ [cytosol] + 0.5 O2 [cytosol] + Ubiquinol-8 [cytosol] => H2O [cytosol] + 2 H+ [extracellular space] + Ubiquinone-8 [cytosol]
   Genes: 1303787.3.997.peg or 1303787.3.998.peg

3. hydrogenase (ubiquinone-8: 2 protons), EC 1.12.99.6
   Hydrogen [cytosol] + 2 H+ [cytosol] + Ubiquinone-8 [cytosol] => 2 H+ [extracellular space] + Ubiquinol-8 [cytosol]
   Genes: unknown genes and I896_RS13465 and unknown genes

4. NADH dehydrogenase (ubiquinone-8 ), EC 1.6.5.3
   H+ + NADH + Ubiquinone-8 => NAD+ + Ubiquinol-8  (cytosol)
   Genes: (I896_RS12740 or I896_RS12755) or I896_RS06030

5. Nitrate reductase (Ubiquinol-8), EC 1.7.99.4
   2 H+ [cytosol] + Nitrate [cytosol] + Ubiquinol-8 [cytosol] => H2O [cytosol] + 2 H+ [extracellular space] + Nitrite [cytosol] + Ubiquinone-8 [cytosol]
   Genes: 1303787.3.2435_3.peg or 1303787.3.2436_4.peg or 1303787.3.2437_2.peg or 1303787.3.2438_1.peg

6. nitrite Reductase (NADH), EC 1.7.1.15
   5 H+ + 3 NADH + Nitrite => 2 H2O + 3 NAD+ + Ammonium  (cytosol)
   Genes: 1303787.3.2441_49.peg

7. Nitrite reductase (NADP), EC 1.7.1.4
   5 H+ + 3 NADPH + Nitrite => 2 H2O + 3 NADP+ + Ammonium  (cytosol)
   Genes: 1303787.3.2441_49.peg

8. Cytochrome oxidase, proton pump (Menaquinol), EC 1.10.3.12
   4 H+ [cytosol] + Menaquinol 8 [cytosol] + 0.5 O2 [cytosol] => H2O [cytosol] + 4 H+ [extracellular space] + Menaquinone 8 [cytosol]
   Genes: 1303787.3.969_10.peg or 1303787.3.970_9.peg or 1303787.3.971_11.peg or 1303787.3.972_12.peg

9. NADH dehydrogenase (menaquinone-8 & 0 protons), EC 1.6.5.3
   H+ + Menaquinone 8 + NADH => Menaquinol 8 + NAD+  (cytosol)
   Genes: (I896_RS12740 or I896_RS12755) or I896_RS06030

10. cytochrome oxidase bd (menaquinol-8: 2 protons), EC 1.10.3.12
   2 H+ [cytosol] + Menaquinol 8 [cytosol] + 0.5 O2 [cytosol] => H2O [cytosol] + 2 H+ [extracellular space] + Menaquinone 8 [cytosol]
   Genes: 1303787.3.997.peg or 1303787.3.998.peg

11. bio1
   0.0079397 10-Formyltetrahydrofolate + 0.0079397 2-Demethylmenaquinone 8 + 0.0079397 5-Methyltetrahydrofolate + 0.0079397 acyl carrier protein + 0.0018061 Peptidoglycan polymer (n subunits) + 0.0079397 Adenosylcobalamin + 0.0018061 Anteisoheptadecanoyllipoteichoic acid (n=24), linked, unsubstituted + 0.0018061 Anteisoheptadecanoyllipoteichoic acid (n=24), linked, N-acetyl-D-glucosamine + 0.0018061 Anteisoheptadecanoyllipoteichoic acid (n=24), linked, D-alanine substituted + 0.0018061 Anteisoheptadecanoyllipoteichoic acid (n=24), linked, glucose substituted + 0.26756 L-alanine + 0.0079397 S-Adenosyl-L-methionine + 0.1934 L-arginine + 0.14833 L-asparagine + 0.14833 L-aspartate + 41.2914 ATP + 0.0079397 calcium(2+) + 0.0079397 Chloride + 0.0085871 cardiolipin (tetraoctadecanoyl, n-C18:0) + 0.0085871 cardiolipin (14-methyl-hexadecanoyl, anteiso-C17) + 0.0085871 cardiolipin (15-methyl-hexadecanoyl, iso-C17) + 0.0079397 CoA + 0.0079397 Co2+ + 0.026124 CTP + 0.0079397 Cu2+ + 0.056954 L-cysteine + 0.017981 dATP + 0.0088966 dCTP + 0.0088966 dGTP + DNA replication + 0.017981 dTTP + 0.0079397 FAD + 0.0079397 Fe2+ + 0.0079397 Fe3+ + 0.261 L-glutamine + 0.261 L-glutamate + 0.40933 Glycine + 0.0018061 glycerol teichoic acid (n=45), linked, unsubstituted + 0.0018061 glycerol teichoic acid (n=45), linked, D-ala substituted + 0.0018061 glycerol teichoic acid (n=45), linked, glucose substituted + 0.0079397 Reduced glutathione + 0.042403 GTP + 41.257 H+ + 0.081948 L-histidine + 0.0018061 Isoheptadecanoyllipoteichoic acid (n=24), linked, unsubstituted + 0.0018061 Isoheptadecanoyllipoteichoic acid (n=24), linked, N-acetyl-D-glucosamine + 0.0018061 Isoheptadecanoyllipoteichoic acid (n=24), linked, D-alanine substituted + 0.0018061 Isoheptadecanoyllipoteichoic acid (n=24), linked, glucose substituted + 0.27043 L-isoleucine + 0.0079397 potassium + 0.34746 L-leucine + 0.3237 L-lysine + 0.1135 L-methionine + 0.0079397 magnesium + 0.0079397 Mn2+ + 0.0079397 Menaquinone 8 + 0.0079397 NAD+ + 0.0079397 NADP+ + 0.0085871 phosphatidylethanolamine (dioctadecanoyl, n-C18:0) + 0.0085871 Phosphatidylethanolamine (14-methyl-hexadecanoyl, anteiso-C17) + 0.0085871 Phosphatidylethanolamine (15-methyl-hexadecanoyl, iso-C17) + 0.0085871 Phosphatidylglycerol (dioctadecanoyl, n-C18:0) + 0.0085871 Phosphatidylglycerol (14-methyl-hexadecanoyl, anteiso-C17) + 0.0085871 Phosphatidylglycerol (15-methyl-hexadecanoyl, iso-C17) + 0.17619 L-phenylalanine + 0.0079397 Protoheme + 0.16103 L-proline + Protein biosynthesis + 0.0079397 Putrescine + 0.0079397 Pyridoxal 5-phosphate + 0.0079397 Ubiquinone-8 + 0.0079397 Riboflavin + RNA transcription + 0.21675 L-serine + 0.0079397 Siroheme + 0.0079397 sulfate + 0.0079397 Spermidine + 0.0018061 Stearoyllipoteichoic acid (n=24), linked, unsubstituted + 0.0018061 Stearoyllipoteichoic acid (n=24), linked, N-acetyl-D-glucosamine + 0.0018061 Stearoyllipoteichoic acid (n=24), linked, D-alanine substituted + 0.0018061 Stearoyllipoteichoic acid (n=24), linked, glucose substituted + 0.0018061 minor teichoic acid (acetylgalactosamine glucose phosphate, n=30) + 0.001806 teichuronic acid (GlcA + GalNac, 45 repeating unit) + 0.0079397 5,6,7,8-Tetrahydrofolate + 0.0079397 Thiamine diphosphate + 0.18684 L-threonine + 0.054496 L-tryptophan + 0.11104 L-tyrosine + 0.0018061 Undecaprenyl diphosphate + 0.001806 UDP-D-glucuronate + 0.028225 UTP + 0.30772 L-valine + 0.0079397 Zinc => 0.0072242 Peptidoglycan polymer (n-1 subunits) + 41.257 ADP + 0.0079397 apoprotein + Produced biomass + 0.0079397 Cobinamide + 0.0079397 5,6-Dimethylbenzimidazole + 45.354 H2O + 41.2491 phosphate + 0.1849 Diphosphate  (cytosol)

12. Nitrate reductase (Menaquinol-8), EC 1.7.99.4
   2 H+ [cytosol] + Menaquinol 8 [cytosol] + Nitrate [cytosol] => H2O [cytosol] + 2 H+ [extracellular space] + Menaquinone 8 [cytosol] + Nitrite [cytosol]
   Genes: 1303787.3.2435_3.peg or 1303787.3.2436_4.peg or 1303787.3.2437_2.peg or 1303787.3.2438_1.peg

13. Trimethylamine N-oxide reductase (menaquinol 8), EC 1.6.6.9
   H+ + Menaquinol 8 + Trimethylamine N-oxide => H2O + Menaquinone 8 + trimethylamine  (cytosol)

14. NADH dehydrogenase (demethylmenaquinone-8 & 0 protons), EC 1.6.5.3
   2-Demethylmenaquinone 8 + H+ + NADH => 2-Demethylmenaquinol 8 + NAD+  (cytosol)
   Genes: (I896_RS12755 or I896_RS12740) or I896_RS06030

15. Trimethylamine N-oxide reductase (demethylmenaquinol 8), EC 1.6.6.9
   2-Demethylmenaquinol 8 + H+ + Trimethylamine N-oxide => 2-Demethylmenaquinone 8 + H2O + trimethylamine  (cytosol)